Transport in an organism or community that the file does not name (part 3 of 3)
Subsystem of S21_minglc_871_04-11-2021 (andreas-wagner-uzh/community-assembly-2022), a genome-scale metabolic model of an organism or community that the file does not name. It holds 775 reactions.
The model file names no subsystems; reactions are grouped by the subsystem or pathway that their identifiers have in BiGG, VMH, KEGG or MetaCyc, so a group may be only a fragment of its pathway.

reaction | equation | compartment | EC | gene rule | PMID
ijo1366_T_ECOLI_2057_UDPGtex | udpg [extracellular space] <=> udpg [periplasm] | several | - | - | -
ijo1366_T_ECOLI_1832_GTHRDtex | gthrd [extracellular space] <=> gthrd [periplasm] | several | - | - | -
ijo1366_T_ECOLI_1571_GTHRDabcpp | H2O [cytosol] + ATP [cytosol] + gthrd [periplasm] => ADP [cytosol] + Phosphate [cytosol] + GSH [cytosol] + H+ [cytosol] | several | - | - | -
ijo1366_T_ECOLI_1570_GTHRDabc2pp | H2O [cytosol] + ATP [cytosol] + GSH [cytosol] => ADP [cytosol] + Phosphate [cytosol] + gthrd [periplasm] + H+ [cytosol] | several | - | - | -
ijo1366_T_ECOLI_1941_MALTTRtexi | malttr [extracellular space] => malttr [periplasm] | several | - | - | -
ijo1366_T_ECOLI_1585_MALTTRabcpp | H2O [cytosol] + ATP [cytosol] + malttr [periplasm] => ADP [cytosol] + Phosphate [cytosol] + H+ [cytosol] + malttr [cytosol] | several | - | - | -
T_ECOLI_282_DM_AACALD | aacald [cytosol] => aacald [extracellular space] | several | - | - | -
ijo1366_T_ECOLI_1490_ALLtex | all-D [extracellular space] <=> all-D [periplasm] | several | - | - | -
ijo1366_T_ECOLI_1491_ALLabcpp | H2O [cytosol] + ATP [cytosol] + all-D [periplasm] => ADP [cytosol] + Phosphate [cytosol] + H+ [cytosol] + all-D [cytosol] | several | - | - | -
T_ECOLI_1783_GALCTNLtex | galctn-L [extracellular space] <=> galctn-L [periplasm] | several | - | - | -
T_ECOLI_1784_GALCTNLt2pp | H+ [periplasm] + galctn-L [periplasm] => H+ [cytosol] + galctn-L [cytosol] | several | - | - | -
ijo1366_T_ECOLI_1465_ACSERtpp | O-Acetyl-L-serine [cytosol] => acser [periplasm] | several | - | - | -
ijo1366_T_ECOLI_2045_TREtex | tre [extracellular space] <=> tre [periplasm] | several | - | - | -
ijo1366_T_ECOLI_2003_TREptspp | Phosphoenolpyruvate [cytosol] + tre [periplasm] => Pyruvate [cytosol] + tre6p [cytosol] | several | - | - | -
ijo1366_T_ECOLI_1816_GLYBtex | glyb [extracellular space] <=> glyb [periplasm] | several | - | - | -
ijo1366_T_ECOLI_1568_GLYBabcpp | H2O [cytosol] + ATP [cytosol] + glyb [periplasm] => ADP [cytosol] + Phosphate [cytosol] + H+ [cytosol] + glyb [cytosol] | several | - | - | -
ijo1366_T_ECOLI_1817_GLYBt2pp | H+ [periplasm] + glyb [periplasm] => H+ [cytosol] + glyb [cytosol] | several | - | - | -
ijo1366_ECOLI_1579_LIPACabcpp_nottransport | H2O [cytosol] + ATP [cytosol] + Cold adapted KDO(2)-lipid (A) [cytosol] => ADP [cytosol] + Phosphate [cytosol] + H+ [cytosol] + lipa_cold [periplasm] | several | - | - | -
ECOLI_1931_CLIPAtex_nottransport | lipa_cold [periplasm] => lipa_cold [extracellular space] | several | - | - | -
ijo1366_CLIPAabctex: Cold lipid A transport via ABC system (periplasm to extracellular) | H2O [cytosol] + ATP [cytosol] + lipa_cold [periplasm] => ADP [cytosol] + Phosphate [cytosol] + H+ [cytosol] + lipa_cold [extracellular space] | several | - | - | -
ijo1366_T_ECOLI_1741_FE3HOXtonex | H+ [periplasm] + fe3hox [extracellular space] => H+ [cytosol] + fe3hox [periplasm] | several | - | - | -
ijo1366_T_ECOLI_1555_FE3HOXabcpp | H2O [cytosol] + ATP [cytosol] + fe3hox [periplasm] => ADP [cytosol] + Phosphate [cytosol] + H+ [cytosol] + fe3hox [cytosol] | several | - | - | -
ijo1366_T_ECOLI_1869_PIt2rpp | Phosphate [periplasm] + H+ [periplasm] <=> Phosphate [cytosol] + H+ [cytosol] | several | - | - | -
ijo1366_T_ECOLI_2006_PItex | pi [extracellular space] <=> Phosphate [periplasm] | several | - | - | -
ijo1366_T_ECOLI_1939_MALTHXtexi | malthx [extracellular space] => malthx [periplasm] | several | - | - | -
ijo1366_T_ECOLI_1583_MALTHXabcpp | H2O [cytosol] + ATP [cytosol] + malthx [periplasm] => ADP [cytosol] + Phosphate [cytosol] + H+ [cytosol] + Maltohexaose [cytosol] | several | - | - | -
ijo1366_T_ECOLI_1688_CYTDtex | cytd [extracellular space] <=> cytd [periplasm] | several | - | - | -
ijo1366_T_ECOLI_1690_CYTDt2rpp | H+ [periplasm] + cytd [periplasm] <=> H+ [cytosol] + cytd [cytosol] | several | - | - | -
ijo1366_T_ECOLI_1689_CYTDt2pp | H+ [periplasm] + cytd [periplasm] => H+ [cytosol] + cytd [cytosol] | several | - | - | -
ijo1366_T_ECOLI_1495_ANHGMtex | anhgm [extracellular space] <=> anhgm [periplasm] | several | - | - | -
ijo1366_ECOLI_1496_AGMt2pp_nottransport | H+ [periplasm] + anhgm [periplasm] => H+ [cytosol] + N-Acetyl-D-glucosamine(anhydrous)N-Acetylmuramic acid [cytosol] | several | - | - | -
ijo1366_T_ECOLI_2037_TCYNTtex | tcynt [extracellular space] <=> tcynt [periplasm] | several | - | - | -
ijo1366_T_ECOLI_2047_TSULtex | tsul [extracellular space] <=> tsul [periplasm] | several | - | - | -
ijo1366_T_ECOLI_1637_TSULabcpp | H2O [cytosol] + ATP [cytosol] + tsul [periplasm] => ADP [cytosol] + Phosphate [cytosol] + H+ [cytosol] + tsul [cytosol] | several | - | - | -
ijo1366_T_ECOLI_1814_GLYALDtex | glyald [extracellular space] <=> glyald [periplasm] | several | - | - | -
ijo1366_T_ECOLI_1815_GLYALDtpp | glyald [periplasm] <=> glyald [cytosol] | several | - | - | -
ijo1366_T_ECOLI_2052_TYRtex | tyr-L [extracellular space] <=> tyr-L [periplasm] | several | - | - | -
ijo1366_T_ECOLI_1886_TYRt2rpp | H+ [periplasm] + tyr-L [periplasm] <=> H+ [cytosol] + L-Tyrosine [cytosol] | several | - | - | -
ijo1366_T_ECOLI_1834_GUAtex | gua [extracellular space] <=> gua [periplasm] | several | - | - | -
ijo1366_T_ECOLI_1836_GUAtpp | gua [periplasm] <=> gua [cytosol] | several | - | - | -
ijo1366_T_ECOLI_1835_GUAt2pp | H+ [periplasm] + gua [periplasm] => H+ [cytosol] + gua [cytosol] | several | - | - | -
ijo1366_T_ECOLI_1404_2AGPE120tipp | 2agpe120 [periplasm] => 2-Acyl-sn-glycero-3-phosphoethanolamine (n-C12:0) [cytosol] | several | - | - | -
ijo1366_T_ECOLI_1919_INStex | ins [extracellular space] <=> ins [periplasm] | several | - | - | -
ijo1366_T_ECOLI_1847_INSt2rpp | H+ [periplasm] + ins [periplasm] <=> H+ [cytosol] + ins [cytosol] | several | - | - | -
ijo1366_T_ECOLI_1846_INSt2pp | H+ [periplasm] + ins [periplasm] => H+ [cytosol] + ins [cytosol] | several | - | - | -
ijo1366_T_ECOLI_1482_DALAtex | ala-D [extracellular space] <=> ala-D [periplasm] | several | - | - | -
ijo1366_T_ECOLI_1483_DALAt2pp | H+ [periplasm] + ala-D [periplasm] => H+ [cytosol] + D-Alanine [cytosol] | several | - | - | -
ijo1366_T_ECOLI_1882_THYMt3pp | H+ [periplasm] + thym [cytosol] => H+ [cytosol] + thym [periplasm] | several | - | - | -
ijo1366_T_ECOLI_1492_ALLTNtex | alltn [extracellular space] <=> alltn [periplasm] | several | - | - | -
ijo1366_T_ECOLI_1493_ALLTNt2rpp | H+ [periplasm] + alltn [periplasm] <=> H+ [cytosol] + alltn [cytosol] | several | - | - | -
ijo1366_T_ECOLI_1616_PG180abcpp | H2O [cytosol] + ATP [cytosol] + Phosphatidylglycerol (dioctadecanoyl, n-C18:0) [cytosol] => ADP [cytosol] + Phosphate [cytosol] + H+ [cytosol] + pg180 [periplasm] | several | - | - | -
ijo1366_T_ECOLI_1771_G3PItex | g3pi [extracellular space] <=> g3pi [periplasm] | several | - | - | -
ijo1366_T_ECOLI_1562_G3PIabcpp | H2O [cytosol] + ATP [cytosol] + g3pi [periplasm] => ADP [cytosol] + Phosphate [cytosol] + H+ [cytosol] + g3pi [cytosol] | several | - | - | -
ijo1366_T_ECOLI_2038_THMtex | thm [extracellular space] <=> thm [periplasm] | several | - | - | -
ijo1366_T_ECOLI_1635_THMabcpp | H2O [cytosol] + ATP [cytosol] + thm [periplasm] => ADP [cytosol] + Phosphate [cytosol] + H+ [cytosol] + thm [cytosol] | several | - | - | -
ijo1366_T_ECOLI_1462_ACNAMtex | acnam [extracellular space] <=> acnam [periplasm] | several | - | - | -
ijo1366_T_ECOLI_1463_ACNAMt2pp | H+ [periplasm] + acnam [periplasm] => H+ [cytosol] + acnam [cytosol] | several | - | - | -
ijo1366_T_ECOLI_1980_NMNtex | nmn [extracellular space] <=> nmn [periplasm] | several | - | - | -
ijo1366_T_ECOLI_1899_NMNt7pp | H2O [cytosol] + nmn [periplasm] => H+ [cytosol] + ribose-5-phosphate [cytosol] + Nicotinamide [cytosol] | several | - | - | -
ijo1366_T_ECOLI_1981_NMNPtpp | nmn [periplasm] => Nicotinamide ribonucleotide [cytosol] | several | - | - | -
ijo1366_T_ECOLI_1611_PG120abcpp | H2O [cytosol] + ATP [cytosol] + Phosphatidylglycerol (didodecanoyl, n-C12:0) [cytosol] => ADP [cytosol] + Phosphate [cytosol] + H+ [cytosol] + pg120 [periplasm] | several | - | - | -
ijo1366_T_ECOLI_2059_UDPGLCURtex | udpglcur [extracellular space] <=> udpglcur [periplasm] | several | - | - | -
T_ECOLI_270_DM_5DRIB | 5'-deoxyribose [cytosol] => 5'-deoxyribose [extracellular space] | several | - | - | -
ijo1366_T_ECOLI_2072_XYLtex | xyl-D [extracellular space] <=> xyl-D [periplasm] | several | - | - | -
ijo1366_T_ECOLI_1640_XYLabcpp | H2O [cytosol] + ATP [cytosol] + xyl-D [periplasm] => ADP [cytosol] + Phosphate [cytosol] + H+ [cytosol] + xyl-D [cytosol] | several | - | - | -
ijo1366_T_ECOLI_1894_XYLt2pp | H+ [periplasm] + xyl-D [periplasm] => H+ [cytosol] + xyl-D [cytosol] | several | - | - | -
ijo1366_T_ECOLI_1411_2AGPG120tipp | 2agpg120 [periplasm] => 2-Acyl-sn-glycero-3-phosphoglycerol (n-C12:0) [cytosol] | several | - | - | -
ijo1366_T_ECOLI_2004_PHEtex | phe-L [extracellular space] <=> phe-L [periplasm] | several | - | - | -
ijo1366_T_ECOLI_1868_PHEt2rpp | phe-L [periplasm] + H+ [periplasm] <=> L-Phenylalanine [cytosol] + H+ [cytosol] | several | - | - | -
ijo1366_ECOLI_2055_UDCPPtppi_nottransport | udcpp [periplasm] => Undecaprenylphosphate [cytosol] | several | - | - | -
ijo1366_T_ECOLI_1825_GLYCLTtex | glyclt [extracellular space] <=> glyclt [periplasm] | several | - | - | -
ijo1366_T_ECOLI_1943_MANtex | man [extracellular space] <=> man [periplasm] | several | - | - | -
ijo1366_T_ECOLI_1944_MANptspp | Phosphoenolpyruvate [cytosol] + man [periplasm] => Pyruvate [cytosol] + man6p [cytosol] | several | - | - | -
ijo1366_T_ECOLI_1698_DDCAtexi | ddca [extracellular space] => ddca [periplasm] | several | - | - | -
ijo1366_ECOLI_1530_FACOAL120t2pp_nottransport | ATP [cytosol] + CoA [cytosol] + H+ [periplasm] + ddca [periplasm] => PPi [cytosol] + AMP [cytosol] + H+ [cytosol] + ddcacoa [cytosol] | several | - | - | -
ijo1366_T_ECOLI_1467_ADEtex | ade [extracellular space] <=> ade [periplasm] | several | - | - | -
ijo1366_T_ECOLI_1468_ADEt2rpp | H+ [periplasm] + ade [periplasm] <=> H+ [cytosol] + Adenine [cytosol] | several | - | - | -
ijo1366_T_ECOLI_1733_FE2tex | fe2 [extracellular space] <=> Fe2+ [periplasm] | several | - | - | -
ijo1366_T_ECOLI_1551_FE2abcpp | H2O [cytosol] + ATP [cytosol] + Fe2+ [periplasm] => ADP [cytosol] + Phosphate [cytosol] + Fe2+ [cytosol] + H+ [cytosol] | several | - | - | -
ijo1366_T_ECOLI_1732_FE2t3pp | Fe2+ [cytosol] + H+ [periplasm] => Fe2+ [periplasm] + H+ [cytosol] | several | - | - | -
ijo1366_T_ECOLI_1735_FE2t2pp | Fe2+ [periplasm] + H+ [periplasm] => Fe2+ [cytosol] + H+ [cytosol] | several | - | - | -
ijo1366_T_ECOLI_1734_FE2tpp | Fe2+ [periplasm] => Fe2+ [cytosol] | several | - | - | -
ijo1366_T_ECOLI_1829_GSNtex | gsn [extracellular space] <=> gsn [periplasm] | several | - | - | -
ijo1366_T_ECOLI_1830_GSNt2pp | H+ [periplasm] + gsn [periplasm] => H+ [cytosol] + gsn [cytosol] | several | - | - | -
ijo1366_T_ECOLI_2068_XANtex | xan [extracellular space] <=> xan [periplasm] | several | - | - | -
ijo1366_T_ECOLI_1892_XANt2pp | H+ [periplasm] + xan [periplasm] => H+ [cytosol] + xan [cytosol] | several | - | - | -
ijo1366_T_ECOLI_2069_XANtpp | xan [periplasm] <=> xan [cytosol] | several | - | - | -
ijo1366_T_ECOLI_2054_UACGAMtex | uacgam [extracellular space] <=> uacgam [periplasm] | several | - | - | -
ijo1366_T_ECOLI_1699_DGMPtex | dgmp [extracellular space] <=> dGMP [periplasm] | several | - | - | -
ijo1366_T_ECOLI_1767_G1Ptex | g1p [extracellular space] <=> g1p [periplasm] | several | - | - | -
ijo1366_T_ECOLI_1623_PGP180abcpp | H2O [cytosol] + ATP [cytosol] + Phosphatidylglycerophosphate (dioctadecanoyl, n-C18:0) [cytosol] => ADP [cytosol] + Phosphate [cytosol] + H+ [cytosol] + pgp180 [periplasm] | several | - | - | -
ijo1366_T_ECOLI_1643_BUTtex | but [extracellular space] <=> but [periplasm] | several | - | - | -
ijo1366_T_ECOLI_1644_BUTt2rpp | H+ [periplasm] + but [periplasm] <=> H+ [cytosol] + but [cytosol] | several | - | - | -
ijo1366_T_ECOLI_1600_PA160abcpp | H2O [cytosol] + ATP [cytosol] + 1,2-dihexadecanoyl-sn-glycerol 3-phosphate [cytosol] => ADP [cytosol] + Phosphate [cytosol] + H+ [cytosol] + pa160 [periplasm] | several | - | - | -
ijo1366_T_ECOLI_1945_MAN6Ptex | man6p [extracellular space] <=> man6p [periplasm] | several | - | - | -
ijo1366_T_ECOLI_1946_MAN6Pt6_2pp | 2 Phosphate [cytosol] + man6p [periplasm] => 2 Phosphate [periplasm] + man6p [cytosol] | several | - | - | -
ijo1366_T_ECOLI_2013_PROtex | pro-L [extracellular space] <=> pro-L [periplasm] | several | - | - | -
ijo1366_T_ECOLI_1627_PROabcpp | H2O [cytosol] + ATP [cytosol] + pro-L [periplasm] => ADP [cytosol] + Phosphate [cytosol] + H+ [cytosol] + L-Proline [cytosol] | several | - | - | -
ijo1366_T_ECOLI_2008_PPAtex | ppa [extracellular space] <=> ppa [periplasm] | several | - | - | -
ijo1366_T_ECOLI_2036_TAURtex | taur [extracellular space] <=> taur [periplasm] | several | - | - | -
ijo1366_T_ECOLI_1634_TAURabcpp | H2O [cytosol] + ATP [cytosol] + taur [periplasm] => ADP [cytosol] + Phosphate [cytosol] + H+ [cytosol] + taur [cytosol] | several | - | - | -
ijo1366_T_ECOLI_1930_LEUtex | leu-L [extracellular space] <=> leu-L [periplasm] | several | - | - | -
ijo1366_T_ECOLI_1578_LEUabcpp | H2O [cytosol] + ATP [cytosol] + leu-L [periplasm] => ADP [cytosol] + Phosphate [cytosol] + H+ [cytosol] + L-Leucine [cytosol] | several | - | - | -
ijo1366_T_ECOLI_1854_LEUt2rpp | H+ [periplasm] + leu-L [periplasm] <=> H+ [cytosol] + L-Leucine [cytosol] | several | - | - | -
ijo1366_T_ECOLI_1982_NOtex | no [extracellular space] <=> no [periplasm] | several | - | - | -
ijo1366_T_ECOLI_1983_NOtpp | no [periplasm] <=> no [cytosol] | several | - | - | -
ijo1366_T_ECOLI_1409_2AGPE180tipp | 2agpe180 [periplasm] => 2-Acyl-sn-glycero-3-phosphoethanolamine (n-C18:0) [cytosol] | several | - | - | -
ijo1366_T_ECOLI_1669_CPGNtonex | H+ [periplasm] + cpgn [extracellular space] => H+ [cytosol] + cpgn [periplasm] | several | - | - | -
ijo1366_T_ECOLI_1541_CPGNabcpp | H2O [cytosol] + ATP [cytosol] + cpgn [periplasm] => ADP [cytosol] + Phosphate [cytosol] + H+ [cytosol] + cpgn [cytosol] | several | - | - | -
ijo1366_T_ECOLI_1715_DTMPtex | dtmp [extracellular space] <=> dtmp [periplasm] | several | - | - | -
ECOLI_1720_ENLIPAtex_nottransport | enlipa [periplasm] => enlipa [extracellular space] | several | - | - | -
ijo1366_T_ECOLI_1484_ALAtex | ala-L [extracellular space] <=> L-Alanine [periplasm] | several | - | - | -
ijo1366_T_ECOLI_1486_ALAt2pp | L-Alanine [periplasm] + H+ [periplasm] => L-Alanine [cytosol] + H+ [cytosol] | several | - | - | -
ijo1366_T_ECOLI_1485_ALAabcpp | H2O [cytosol] + ATP [cytosol] + L-Alanine [periplasm] => ADP [cytosol] + Phosphate [cytosol] + L-Alanine [cytosol] + H+ [cytosol] | several | - | - | -
ijo1366_T_ECOLI_1958_MNtex | mn2 [extracellular space] <=> mn2 [periplasm] | several | - | - | -
ijo1366_T_ECOLI_1959_MN2tpp | mn2 [periplasm] => Manganese [cytosol] | several | - | - | -
ijo1366_T_ECOLI_1861_MN2t3pp | Manganese [cytosol] + H+ [periplasm] => mn2 [periplasm] + H+ [cytosol] | several | - | - | -
ijo1366_T_ECOLI_1862_MNt2pp | mn2 [periplasm] + H+ [periplasm] => Manganese [cytosol] + H+ [cytosol] | several | - | - | -
ijo1366_T_ECOLI_1748_FEOXAMtonex | H+ [periplasm] + feoxam [extracellular space] => H+ [cytosol] + feoxam [periplasm] | several | - | - | -
ijo1366_T_ECOLI_1558_FEOXAMabcpp | H2O [cytosol] + ATP [cytosol] + feoxam [periplasm] => ADP [cytosol] + Phosphate [cytosol] + H+ [cytosol] + Generic ferrioxamine-Fe-III [cytosol] | several | - | - | -
ijo1366_T_ECOLI_1808_GLUtex | glu-L [extracellular space] <=> glu-L [periplasm] | several | - | - | -
ijo1366_T_ECOLI_1567_GLUabcpp | H2O [cytosol] + ATP [cytosol] + glu-L [periplasm] => ADP [cytosol] + Phosphate [cytosol] + L-Glutamate [cytosol] + H+ [cytosol] | several | - | - | -
ijo1366_T_ECOLI_1408_2AGPE161tipp | 2agpe161 [periplasm] => 2-Acyl-sn-glycero-3-phosphoethanolamine (n-C16:1) [cytosol] | several | - | - | -
ijo1366_T_ECOLI_1848_Kt3pp | H+ [periplasm] + K+ [cytosol] => H+ [cytosol] + k [periplasm] | several | - | - | -
ijo1366_T_ECOLI_1614_PG160abcpp | H2O [cytosol] + ATP [cytosol] + Phosphatidylglycerol (dihexadecanoyl, n-C16:0) [cytosol] => ADP [cytosol] + Phosphate [cytosol] + H+ [cytosol] + pg160 [periplasm] | several | - | - | -
ijo1366_T_ECOLI_1999_PACALDtex | pacald [extracellular space] <=> pacald [periplasm] | several | - | - | -
ijo1366_T_ECOLI_1867_PACALDt2rpp | H+ [periplasm] + pacald [periplasm] <=> H+ [cytosol] + pacald [cytosol] | several | - | - | -
ijo1366_T_ECOLI_1478_AKGtex | akg [extracellular space] <=> akg [periplasm] | several | - | - | -
ijo1366_T_ECOLI_1479_AKGt2rpp | akg [periplasm] + H+ [periplasm] <=> 2-Oxoglutarate [cytosol] + H+ [cytosol] | several | - | - | -
ijo1366_T_ECOLI_1605_PE140abcpp | H2O [cytosol] + ATP [cytosol] + Phosphatidylethanolamine (ditetradecanoyl, n-C14:0) [cytosol] => ADP [cytosol] + Phosphate [cytosol] + H+ [cytosol] + pe140 [periplasm] | several | - | - | -
ijo1366_T_ECOLI_1446_ACtex | ac [extracellular space] <=> ac [periplasm] | several | - | - | -
ijo1366_T_ECOLI_2021_RMNtex | rmn [extracellular space] <=> rmn [periplasm] | several | - | - | -
ijo1366_T_ECOLI_1875_RMNtpp | H+ [periplasm] + rmn [periplasm] => H+ [cytosol] + rmn [cytosol] | several | - | - | -
ijo1366_T_ECOLI_1736_FE3tex | fe3 [extracellular space] <=> fe3 [periplasm] | several | - | - | -
ijo1366_T_ECOLI_1552_FE3abcpp | H2O [cytosol] + ATP [cytosol] + fe3 [periplasm] => ADP [cytosol] + Phosphate [cytosol] + H+ [cytosol] + fe3 [cytosol] | several | - | - | -
ijo1366_T_ECOLI_1488_ALAALAtex | alaala [extracellular space] <=> alaala [periplasm] | several | - | - | -
ijo1366_T_ECOLI_1489_ALAALAabcpp | H2O [cytosol] + ATP [cytosol] + alaala [periplasm] => ADP [cytosol] + Phosphate [cytosol] + H+ [cytosol] + alaala [cytosol] | several | - | - | -
ijo1366_T_ECOLI_1960_MNLtex | mnl [extracellular space] <=> mnl [periplasm] | several | - | - | -
ijo1366_T_ECOLI_1961_MNLptspp | Phosphoenolpyruvate [cytosol] + mnl [periplasm] => Pyruvate [cytosol] + mnl1p [cytosol] | several | - | - | -
ijo1366_T_ECOLI_1661_CO2tex | co2 [extracellular space] <=> co2 [periplasm] | several | - | - | -
ijo1366_T_ECOLI_1399_23CUMPtex | 23cump [extracellular space] <=> 23cump [periplasm] | several | - | - | -
ijo1366_ECOLI_1498_AGM4Pt2pp_nottransport | H+ [periplasm] + anhgm4p [periplasm] => H+ [cytosol] + N-Acetyl-D-glucosamine(anhydrous)N-Acetylmuramyl-tetrapeptide [cytosol] | several | - | - | -
ijo1366_T_ECOLI_1694_DCAtex | dca [extracellular space] <=> dca [periplasm] | several | - | - | -
ijo1366_ECOLI_1529_FACOAL100t2pp_nottransport | ATP [cytosol] + CoA [cytosol] + H+ [periplasm] + dca [periplasm] => PPi [cytosol] + AMP [cytosol] + H+ [cytosol] + Decanoyl-CoA [cytosol] | several | - | - | -
ijo1366_T_ECOLI_1454_ACGAL1Ptex | acgal1p [extracellular space] <=> acgal1p [periplasm] | several | - | - | -
ijo1366_T_ECOLI_1768_G3PCtex | g3pc [extracellular space] <=> g3pc [periplasm] | several | - | - | -
ijo1366_T_ECOLI_1559_G3PCabcpp | H2O [cytosol] + ATP [cytosol] + g3pc [periplasm] => ADP [cytosol] + Phosphate [cytosol] + H+ [cytosol] + g3pc [cytosol] | several | - | - | -
ijo1366_T_ECOLI_1500_ARBtex | arab-L [extracellular space] <=> arab-L [periplasm] | several | - | - | -
ijo1366_T_ECOLI_1502_ARBt2rpp | H+ [periplasm] + arab-L [periplasm] <=> H+ [cytosol] + arab-L [cytosol] | several | - | - | -
ijo1366_T_ECOLI_1499_ARBt3ipp | H+ [periplasm] + arab-L [cytosol] => H+ [cytosol] + arab-L [periplasm] | several | - | - | -
ijo1366_T_ECOLI_1501_ARBabcpp | H2O [cytosol] + ATP [cytosol] + arab-L [periplasm] => ADP [cytosol] + Phosphate [cytosol] + H+ [cytosol] + arab-L [cytosol] | several | - | - | -
T_ECOLI_1503_ARBTNtonex | H+ [periplasm] + arbtn [extracellular space] => H+ [cytosol] + arbtn [periplasm] | several | - | - | -
T_ECOLI_1504_ARBTNabcpp | H2O [cytosol] + ATP [cytosol] + arbtn [periplasm] => ADP [cytosol] + Phosphate [cytosol] + H+ [cytosol] + arbtn [cytosol] | several | - | - | -
ijo1366_T_ECOLI_1449_ACACtex | acac [extracellular space] <=> acac [periplasm] | several | - | - | -
ijo1366_T_ECOLI_1450_ACACt2pp | H+ [periplasm] + acac [periplasm] <=> H+ [cytosol] + acac [cytosol] | several | - | - | -
ijo1366_T_ECOLI_1601_PA161abcpp | H2O [cytosol] + ATP [cytosol] + 1,2-dihexadec-9-enoyl-sn-glycerol 3-phosphate [cytosol] => ADP [cytosol] + Phosphate [cytosol] + H+ [cytosol] + pa161 [periplasm] | several | - | - | -
ijo1366_T_ECOLI_1518_ASPtex | asp-L [extracellular space] <=> asp-L [periplasm] | several | - | - | -
ijo1366_T_ECOLI_1520_ASPt2_3pp | asp-L [periplasm] + 3 H+ [periplasm] => L-Aspartate [cytosol] + 3 H+ [cytosol] | several | - | - | -
ijo1366_ASPt2pp_copy2 | asp-L [periplasm] + H+ [periplasm] <=> L-Aspartate [cytosol] + H+ [cytosol] | several | - | - | -
ijo1366_T_ECOLI_1522_ASPt2pp | asp-L [periplasm] + H+ [periplasm] => L-Aspartate [cytosol] + H+ [cytosol] | several | - | - | -
ijo1366_T_ECOLI_1519_ASPt2_2pp | asp-L [periplasm] + 2 H+ [periplasm] => L-Aspartate [cytosol] + 2 H+ [cytosol] | several | - | - | -
ijo1366_T_ECOLI_1521_ASPabcpp | H2O [cytosol] + ATP [cytosol] + asp-L [periplasm] => ADP [cytosol] + Phosphate [cytosol] + L-Aspartate [cytosol] + H+ [cytosol] | several | - | - | -
T_ECOLI_1953_METSOX1tex | metsox-S-L [extracellular space] <=> metsox-S-L [periplasm] | several | - | - | -
T_ECOLI_1590_METSOX1abcpp | H2O [cytosol] + ATP [cytosol] + metsox-S-L [periplasm] => ADP [cytosol] + Phosphate [cytosol] + H+ [cytosol] + metsox-S-L [cytosol] | several | - | - | -
ijo1366_T_ECOLI_1620_PGP141abcpp | H2O [cytosol] + ATP [cytosol] + Phosphatidylglycerophosphate (ditetradec-7-enoyl, n-C14:1) [cytosol] => ADP [cytosol] + Phosphate [cytosol] + H+ [cytosol] + pgp141 [periplasm] | several | - | - | -
ijo1366_T_ECOLI_1923_D_LACtex | D-Lactate [extracellular space] <=> lac-D [periplasm] | several | - | - | -
ijo1366_T_ECOLI_1850_D_LACt2pp | H+ [periplasm] + lac-D [periplasm] <=> H+ [cytosol] + lac-D [cytosol] | several | - | - | -
ijo1366_T_ECOLI_1431_34dhpactex | 34dhpac [extracellular space] <=> 34dhpac [periplasm] | several | - | - | -
ijo1366_T_ECOLI_1679_CUtex | cu [extracellular space] <=> cu [periplasm] | several | - | - | -
ijo1366_T_ECOLI_1386_12DGR180tipp | 12dgr180 [periplasm] => 1,2-Diacyl-sn-glycerol (dioctadecanoyl, n-C18:0) [cytosol] | several | - | - | -
ijo1366_T_ECOLI_1405_2AGPE140tipp | 2agpe140 [periplasm] => 2-Acyl-sn-glycero-3-phosphoethanolamine (n-C14:0) [cytosol] | several | - | - | -
ijo1366_T_ECOLI_1645_BUTSO3tex | butso3 [extracellular space] <=> butso3 [periplasm] | several | - | - | -
ijo1366_T_ECOLI_1523_BUTSO3abcpp | H2O [cytosol] + ATP [cytosol] + butso3 [periplasm] => ADP [cytosol] + Phosphate [cytosol] + H+ [cytosol] + Butanesulfonate [cytosol] | several | - | - | -
ijo1366_T_ECOLI_1716_DUMPtex | dump [extracellular space] <=> dump [periplasm] | several | - | - | -
ijo1366_T_ECOLI_1993_OCDCAtexi | ocdca [extracellular space] => ocdca [periplasm] | several | - | - | -
ijo1366_ECOLI_1534_FACOAL180t2pp_nottransport | ATP [cytosol] + CoA [cytosol] + H+ [periplasm] + ocdca [periplasm] => PPi [cytosol] + AMP [cytosol] + H+ [cytosol] + stcoa [cytosol] | several | - | - | -
ijo1366_T_ECOLI_2042_THMDtex | thymd [extracellular space] <=> thymd [periplasm] | several | - | - | -
ijo1366_T_ECOLI_1883_THMDt2pp | H+ [periplasm] + thymd [periplasm] => H+ [cytosol] + thymd [cytosol] | several | - | - | -
ijo1366_T_ECOLI_1884_THMDt2rpp | H+ [periplasm] + thymd [periplasm] <=> H+ [cytosol] + thymd [cytosol] | several | - | - | -
ijo1366_3HPPtex: 3-hydroxypropionate transport via diffusion (extracellular to periplasm) | 3-Hydroxypropanoate; C01013 [extracellular space] <=> 3-Hydroxypropanoate; C01013 [periplasm] | several | - | - | -
ijo1366_3HPPtpp: 3-hydroxypropionate transport via proton symport (periplasm) | H+ [cytosol] + 3hpp [cytosol] => 3-Hydroxypropanoate; C01013 [periplasm] + H+ [periplasm] | several | - | - | -
ijo1366_5MTRtex: 5-Methylthio-D-ribose transport via proton diffusion (extracellular to periplasm) | 5-Methylthio-D-ribose; C03089 [extracellular space] <=> 5-Methylthio-D-ribose; C03089 [periplasm] | several | - | - | -
ijo1366_5MTRtpp: 5-Methylthio-D-ribose transport via proton symport (periplasm) | H+ [cytosol] + 5mtr [cytosol] => 5-Methylthio-D-ribose; C03089 [periplasm] + H+ [periplasm] | several | - | - | -
ijo1366_ACOLIPAabctex: Arabinose modified core oligosaccharide lipid A transport via ABC system (periplasm to extracellular) | H2O [cytosol] + ATP [cytosol] + acolipa [periplasm] => ADP [cytosol] + Phosphate [cytosol] + H+ [cytosol] + acolipa [extracellular space] | several | - | - | -
ijo1366_ARBTNtonex: Aerobactin transport via ton system (extracellular) | H+ [periplasm] + Aerobactin [extracellular space] => H+ [cytosol] + Aerobactin [periplasm] | several | - | - | -
ijo1366_ARBTNabcpp: Aerobactin transport via ABC system (periplasm) | H2O [cytosol] + ATP [cytosol] + Aerobactin [periplasm] => ADP [cytosol] + Phosphate [cytosol] + H+ [cytosol] + Aerobactin [cytosol] | several | - | - | -
ijo1366_ARBTtex: Arbutin transport via diffusion (extracellular to periplasm) | Arbutin; C06186 [extracellular space] => Arbutin; C06186 [periplasm] | several | - | - | -
ijo1366_ARBTptspp: Arbutin transport via PEP:Pyr PTS (periplasm) | Phosphoenolpyruvate [cytosol] + Arbutin; C06186 [periplasm] => Pyruvate [cytosol] + arbt6p [cytosol] | several | - | - | -
ijo1366_BTNtex: Biotin transport via diffusion (extracellular to periplasm) | Biotin; C00120 [extracellular space] <=> Biotin; C00120 [periplasm] | several | - | - | -
ijo1366_BTNt2ipp: Biotin transport via proton symport (periplasm) | H+ [periplasm] + Biotin; C00120 [periplasm] => H+ [cytosol] + btn [cytosol] | several | - | - | -
ijo1366_CHTBStex: Chitobiose transport via diffusion (extracellular to periplasm) | N,N'-diacetylchitobiose; C01674 [extracellular space] <=> N,N'-diacetylchitobiose; C01674 [periplasm] | several | - | - | -
ijo1366_CHTBSptspp: Chitobiose transport via PEP:Pyr PTS (periplasm) | Phosphoenolpyruvate [cytosol] + N,N'-diacetylchitobiose; C01674 [periplasm] => Pyruvate [cytosol] + Diacetylchitobiose-6-phosphate [cytosol] | several | - | - | -
ijo1366_CLtex: Chloride (Cl-1) transport via diffusion (extracellular to periplasm) | Chloride; C00698 [extracellular space] <=> Chloride; C00698 [periplasm] | several | - | - | -
ijo1366_CLt3_2pp: Chloride transport out via proton antiport (2:1) (periplasm) | H+ [cytosol] + 2 Chloride; C00698 [periplasm] => H+ [periplasm] + 2 cl [cytosol] | several | - | - | -
ijo1366_COLIPAPabctex: Core oligosaccharide lipid A diphosphate transport via ABC system (periplasm to extracellular) | H2O [cytosol] + ATP [cytosol] + Core oligosaccharide lipid A diphosphate [periplasm] => ADP [cytosol] + Phosphate [cytosol] + H+ [cytosol] + Core oligosaccharide lipid A diphosphate [extracellular space] | several | - | - | -
ijo1366_ECA4COLIPAabctex: Enterobacterial common antigen (x4) core oligosaccharide lipid A transport via ABC system (periplasm to extracellular) | H2O [cytosol] + ATP [cytosol] + eca4colipa [periplasm] => ADP [cytosol] + Phosphate [cytosol] + H+ [cytosol] + eca4colipa [extracellular space] | several | - | - | -
ijo1366_ENLIPAabctex: Phosphoethanolamine lipid A transport via ABC system (periplasm to extracellular) | H2O [cytosol] + ATP [cytosol] + enlipa [periplasm] => ADP [cytosol] + Phosphate [cytosol] + H+ [cytosol] + enlipa [extracellular space] | several | - | - | -
ijo1366_FE3HOXUtex: Fe(III)hydroxamate unloaded secretion | H+ [periplasm] + fe3hox-un [cytosol] => H+ [cytosol] + fe3hox-un [periplasm] | several | - | - | -
ijo1366_FECRMUtpp: Ferrichrome (minus Fe) secretion (to periplasm) | H+ [periplasm] + fecrm-un [cytosol] => H+ [cytosol] + fecrm-un [periplasm] | several | - | - | -
ijo1366_FEOXAMUtpp: Ferroxamine (minus Fe3) secretion (to periplasm) | H+ [periplasm] + feoxam-un [cytosol] => H+ [cytosol] + feoxam-un [periplasm] | several | - | - | -
ijo1366_GALCTNLtex: L-galactonate transport via diffusion (extracellular to periplasm) | L-Galactonate; C15930 [extracellular space] <=> L-Galactonate; C15930 [periplasm] | several | - | - | -
ijo1366_GALCTNLt2pp: L-galactonate transport via proton symport (periplasm) | H+ [periplasm] + L-Galactonate; C15930 [periplasm] => H+ [cytosol] + galctn-L [cytosol] | several | - | - | -
ijo1366_LALADGLUtex: L-alanyl-D-glutamate transport via diffusion (extracellular to periplasm) | L-alanine-D-glutamate [extracellular space] <=> L-alanine-D-glutamate [periplasm] | several | - | - | -
ijo1366_LALADGLUtpp: L-alanyl-D-glutamate transport in via proton symport (periplasm) | H+ [periplasm] + L-alanine-D-glutamate [periplasm] => H+ [cytosol] + L-alanine-D-glutamate [cytosol] | several | - | - | -
ijo1366_LALALGLUtex: L-alanyl-L-glutamate transport via diffusion (extracellular to periplasm) | L-alanine-L-glutamate [extracellular space] <=> L-alanine-L-glutamate [periplasm] | several | - | - | -
ijo1366_LALALGLUtpp: L-alanyl-L-glutamate transport in via proton symport (periplasm) | H+ [periplasm] + L-alanine-L-glutamate [periplasm] => H+ [cytosol] + L-alanine-L-glutamate [cytosol] | several | - | - | -
ijo1366_LIPOtex: Lipoate transport via diffusion (extracellular to periplasm) | Lipoate; C00725 [extracellular space] <=> Lipoate; C00725 [periplasm] | several | - | - | -
ijo1366_LIPOt2pp: Lipoate transport via proton symport (periplasm) | H+ [periplasm] + Lipoate; C00725 [periplasm] => H+ [cytosol] + lipoate [cytosol] | several | - | - | -
ijo1366_MEOHtex: Methanol transport via diffusion (extracellular to periplasm) | Methanol; C00132 [extracellular space] <=> Methanol; C00132 [periplasm] | several | - | - | -
ijo1366_MEOHtrpp: Methanol reversible transport via diffusion (periplasm) | Methanol; C00132 [periplasm] <=> meoh [cytosol] | several | - | - | -
ijo1366_METSOX1tex: L-methionine S-oxide diffusion (extracellular) | metsox_S__L_e; L-Methionine Sulfoxide [extracellular space] <=> metsox_S__L_p; L-Methionine Sulfoxide [periplasm] | several | - | - | -
ijo1366_METSOX1abcpp: L-methionine S-oxide transport via ABC system (periplasm) | H2O [cytosol] + ATP [cytosol] + metsox_S__L_p; L-Methionine Sulfoxide [periplasm] => ADP [cytosol] + Phosphate [cytosol] + H+ [cytosol] + metsox-S-L [cytosol] | several | - | - | -
ijo1366_MPTG: Murein polymerizing transglycosylase | 2 uaagmda [cytosol] => 2 H+ [cytosol] + 2 udcpdp [cytosol] + murein5p5p [periplasm] | several | - | - | -
ijo1366_PYDAMtex: Pyridoxamine transport via diffusion (extracellular) | Pyridoxamine; C00534 [extracellular space] <=> Pyridoxamine; C00534 [periplasm] | several | - | - | -
ijo1366_PYDAMtpp: Pyridoxamine import | Pyridoxamine; C00534 [periplasm] => pydam [cytosol] | several | - | - | -
ijo1366_PYDXNtex: Pyridoxine transport via diffusion (extracellular) | Pyridoxine; C00314 [extracellular space] <=> Pyridoxine; C00314 [periplasm] | several | - | - | -
ijo1366_PYDXNtpp: Pyridoxine import | Pyridoxine; C00314 [periplasm] => pydxn [cytosol] | several | - | - | -
ijo1366_PYDXtex: Pyridoxal transport via diffusion (extracellular) | Pyridoxal; C00250 [extracellular space] <=> Pyridoxal; C00250 [periplasm] | several | - | - | -
ijo1366_PYDXtpp: Pyridoxal import | Pyridoxal; C00250 [periplasm] => pydx [cytosol] | several | - | - | -
ijo1366_QUIN2tex: Quinate transport via diffusion (extracellular to periplasm) | Quinate; C00296 [extracellular space] <=> Quinate; C00296 [periplasm] | several | - | - | -
ijo1366_QUIN2tpp: Quinate transport (periplasm) | Quinate; C00296 [periplasm] <=> quin [cytosol] | several | - | - | -
ijo1366_TARTRDtex: D-tartrate transport via diffusion (extracellular to periplasm) | D-tartrate; C02107 [extracellular space] <=> D-tartrate; C02107 [periplasm] | several | - | - | -
ijo1366_TARTt2_3pp: D-tartrate transport via proton symport (3 H) (periplasm) | 3 H+ [periplasm] + D-tartrate; C02107 [periplasm] => 3 H+ [cytosol] + tartr-D [cytosol] | several | - | - | -
ijo1366_T_ECOLI_1526_CD2abcpp | H2O [cytosol] + ATP [cytosol] + cd2 [cytosol] => ADP [cytosol] + Phosphate [cytosol] + H+ [cytosol] + cd2 [periplasm] | several | - | - | -
ijo1366_T_ECOLI_1653_CD2tpp | cd2 [periplasm] => cd2 [cytosol] | several | - | - | -
ijo1366_T_ECOLI_1651_CD2t3pp | H+ [periplasm] + cd2 [cytosol] => H+ [cytosol] + cd2 [periplasm] | several | - | - | -
ijo1366_T_ECOLI_1672_CRNt8pp | crn [periplasm] + crn-D [cytosol] => crn [cytosol] + crn-D [periplasm] | several | - | - | -
ijo1366_T_ECOLI_1542_CRNDabcpp | H2O [cytosol] + ATP [cytosol] + crn-D [periplasm] => ADP [cytosol] + Phosphate [cytosol] + H+ [cytosol] + crn-D [cytosol] | several | - | - | -
ijo1366_T_ECOLI_1670_CRNDt2rpp | H+ [periplasm] + crn-D [periplasm] <=> H+ [cytosol] + crn-D [cytosol] | several | - | - | -
ijo1366_CMtex: Chloramphenicol transport via diffusion (extracellular to periplasm) | Chloramphenicol; C00918 [extracellular space] <=> Chloramphenicol; C00918 [periplasm] | several | - | - | -
ijo1366_CMtpp: Chloramphenicol transport via TolC system | H+ [periplasm] + Chloramphenicol; C00918 [periplasm] => H+ [cytosol] + Chloramphenicol; C00918 [extracellular space] | several | - | - | -
ijo1366_DOXRBCNtex: Doxorubicin transport via diffusion (extracellular to periplasm) | Doxorubicin; C01661 [extracellular space] <=> Doxorubicin; C01661 [periplasm] | several | - | - | -
ijo1366_DOXRBCNtpp: Doxorubicin transport via TolC system | H+ [periplasm] + Doxorubicin; C01661 [periplasm] => H+ [cytosol] + Doxorubicin; C01661 [extracellular space] | several | - | - | -
ijo1366_FUSAtex: Fusidic acid transport via diffusion (extracellular to periplasm) | Fusidic acid; C06694 [extracellular space] <=> Fusidic acid; C06694 [periplasm] | several | - | - | -
ijo1366_FUSAtpp: Fusidic acid transport via TolC system | H+ [periplasm] + Fusidic acid; C06694 [periplasm] => H+ [cytosol] + Fusidic acid; C06694 [extracellular space] | several | - | - | -
ijo1366_MINCYCtex: Minocycline transport via diffusion (extracellular to periplasm) | Minocycline; C07225 [extracellular space] <=> Minocycline; C07225 [periplasm] | several | - | - | -
ijo1366_MINCYCtpp: Minocycline transport via TolC system | H+ [periplasm] + Minocycline; C07225 [periplasm] => H+ [cytosol] + Minocycline; C07225 [extracellular space] | several | - | - | -
ijo1366_NOVBCNtex: Novobiocin transport via diffusion (extracellular to periplasm) | Novobiocin; C05080 [extracellular space] <=> Novobiocin; C05080 [periplasm] | several | - | - | -
ijo1366_NOVBCNtpp: Novobiocin transport via TolC system | H+ [periplasm] + Novobiocin; C05080 [periplasm] => H+ [cytosol] + Novobiocin; C05080 [extracellular space] | several | - | - | -
ijo1366_RFAMPtex: Rifampin transport via diffusion (extracellular to periplasm) | Rifampin; C06688 [extracellular space] <=> Rifampin; C06688 [periplasm] | several | - | - | -
ijo1366_RFAMPtpp: Rifampin transport via TolC system | H+ [periplasm] + Rifampin; C06688 [periplasm] => H+ [cytosol] + Rifampin; C06688 [extracellular space] | several | - | - | -
ijo1366_TTRCYCtex: Tetracycline transport via diffusion (extracellular to periplasm) | Tetracycline; C06570 [extracellular space] <=> Tetracycline; C06570 [periplasm] | several | - | - | -
ijo1366_TTRCYCtpp: Tetracycline transport via TolC system | H+ [periplasm] + Tetracycline; C06570 [periplasm] => H+ [cytosol] + Tetracycline; C06570 [extracellular space] | several | - | - | -